A KEGG organism pathway
Organism: Desulfosarcina ovata subsp. sediminis (Prokaryotes > Bacteria > Thermodesulfobacteriota > Desulfosarcina) (part 1 of 2)
The steps and any description are KEGG's general ones. This genome's genes are matched to them by orthology.

Reaction sequence 1:
1) Pyruvate <=> (S)-2-Acetolactate. (S)-2-Acetolactate + CO2 <=> 2 Pyruvate (R00226, EC 2.2.1.6). Catalysed by acetolactate synthase I/II/III large subunit: ilvB-2 (DSCO28_06910), DSCO28_26060; acetolactate synthase I/III small subunit: ilvH_1 (DSCO28_06900), ilvH_2 (DSCO28_09430).
2) (S)-2-Acetolactate <=> 3-Hydroxy-3-methyl-2-oxobutanoic acid (R05071, EC 1.1.1.86). Catalysed by ketol-acid reductoisomerase: DSCO28_06890.
3) 3-Hydroxy-3-methyl-2-oxobutanoic acid <=> (R)-2,3-Dihydroxy-3-methylbutanoate. (R)-2,3-Dihydroxy-3-methylbutanoate + NADP+ <=> 3-Hydroxy-3-methyl-2-oxobutanoic acid + NADPH + H+ (R04440, EC 1.1.1.86). Catalysed by ketol-acid reductoisomerase: DSCO28_06890.
  Alternative to steps 2-3: (S)-2-Acetolactate => (R)-2,3-Dihydroxy-3-methylbutanoate. (R)-2,3-Dihydroxy-3-methylbutanoate + NADP+ <=> (S)-2-Acetolactate + NADPH + H+ (R04439, EC 1.1.1.86). Catalysed by ketol-acid reductoisomerase: DSCO28_06890.
4) (R)-2,3-Dihydroxy-3-methylbutanoate <=> 3-Methyl-2-oxobutanoic acid. (R)-2,3-Dihydroxy-3-methylbutanoate <=> 3-Methyl-2-oxobutanoic acid + H2O (R04441, EC 4.2.1.9). Catalysed by dihydroxy-acid dehydratase: ilvD (DSCO28_06920).
5) 3-Methyl-2-oxobutanoic acid <=> L-Valine. L-Valine + 2-Oxoglutarate <=> 3-Methyl-2-oxobutanoic acid + L-Glutamate (R01214, EC 2.6.1.42). Catalysed by branched-chain amino acid aminotransferase: ilvE (DSCO28_25720), ilvK (DSCO28_39760).
6) New starting compound: 2-Oxobutanoate <=> (S)-2-Aceto-2-hydroxybutanoate. Pyruvate + 2-Oxobutanoate <=> (S)-2-Aceto-2-hydroxybutanoate + CO2 (R08648, EC 2.2.1.6). Catalysed by acetolactate synthase I/II/III large subunit: ilvB-2, DSCO28_26060; acetolactate synthase I/III small subunit: ilvH_1, ilvH_2.
7) (S)-2-Aceto-2-hydroxybutanoate <=> (R)-3-Hydroxy-3-methyl-2-oxopentanoate (R05069, EC 1.1.1.86). Catalysed by ketol-acid reductoisomerase: DSCO28_06890.
8) (R)-3-Hydroxy-3-methyl-2-oxopentanoate <=> (R)-2,3-Dihydroxy-3-methylpentanoate. (R)-2,3-Dihydroxy-3-methylpentanoate + NADP+ <=> (R)-3-Hydroxy-3-methyl-2-oxopentanoate + NADPH + H+ (R05068, EC 1.1.1.86). Catalysed by ketol-acid reductoisomerase: DSCO28_06890.
9) (R)-2,3-Dihydroxy-3-methylpentanoate <=> (S)-3-Methyl-2-oxopentanoic acid. (R)-2,3-Dihydroxy-3-methylpentanoate <=> (S)-3-Methyl-2-oxopentanoic acid + H2O (R05070, EC 4.2.1.9). Catalysed by dihydroxy-acid dehydratase: ilvD.
10) (S)-3-Methyl-2-oxopentanoic acid <=> L-Isoleucine. L-Isoleucine + 2-Oxoglutarate <=> (S)-3-Methyl-2-oxopentanoic acid + L-Glutamate (R02199, EC 2.6.1.42). Catalysed by branched-chain amino acid aminotransferase: ilvE, ilvK.

Reaction sequence 2:
1) 5-Phospho-alpha-D-ribose 1-diphosphate <=> 1-(5-Phospho-D-ribosyl)-ATP. 1-(5-Phospho-D-ribosyl)-ATP + Diphosphate <=> ATP + 5-Phospho-alpha-D-ribose 1-diphosphate (R01071, EC 2.4.2.17). Catalysed by ATP phosphoribosyltransferase: hisG_1 (DSCO28_45520), hisG_2 (DSCO28_59570).
2) 1-(5-Phospho-D-ribosyl)-ATP <=> Phosphoribosyl-AMP. 1-(5-Phospho-D-ribosyl)-ATP + H2O <=> Phosphoribosyl-AMP + Diphosphate (R04035, EC 3.6.1.31). Catalysed by phosphoribosyl-ATP pyrophosphohydrolase: hisE (DSCO28_59560).
3) Phosphoribosyl-AMP <=> 5-(5-Phospho-D-ribosylaminoformimino)-1-(5-phosphoribosyl)-imidazole-4-carboxamide. Phosphoribosyl-AMP + H2O <=> 5-(5-Phospho-D-ribosylaminoformimino)-1-(5-phosphoribosyl)-imidazole-4-carboxamide (R04037, EC 3.5.4.19). Catalysed by phosphoribosyl-AMP cyclohydrolase: hisI (DSCO28_45530).
4) 5-(5-Phospho-D-ribosylaminoformimino)-1-(5-phosphoribosyl)-imidazole-4-carboxamide <=> N-(5'-Phospho-D-1'-ribulosylformimino)-5-amino-1-(5''-phospho-D-ribosyl)-4-imidazolecarboxamide (R04640, EC 5.3.1.16). Catalysed by phosphoribosylformimino-5-aminoimidazole carboxamide ribotide isomerase: DSCO28_22760.
5) N-(5'-Phospho-D-1'-ribulosylformimino)-5-amino-1-(5''-phospho-D-ribosyl)-4-imidazolecarboxamide <=> D-erythro-1-(Imidazol-4-yl)glycerol 3-phosphate. N-(5'-Phospho-D-1'-ribulosylformimino)-5-amino-1-(5''-phospho-D-ribosyl)-4-imidazolecarboxamide + L-Glutamine <=> D-erythro-1-(Imidazol-4-yl)glycerol 3-phosphate + 1-(5'-Phosphoribosyl)-5-amino-4-imidazolecarboxamide + L-Glutamate (R04558, EC 4.3.2.10). Catalysed by imidazole glycerol-phosphate synthase: DSCO28_19320.
6) D-erythro-1-(Imidazol-4-yl)glycerol 3-phosphate <=> 3-(Imidazol-4-yl)-2-oxopropyl phosphate. D-erythro-1-(Imidazol-4-yl)glycerol 3-phosphate <=> 3-(Imidazol-4-yl)-2-oxopropyl phosphate + H2O (R03457, EC 4.2.1.19). Catalysed by imidazoleglycerol-phosphate dehydratase: hisB (DSCO28_07010).
7) 3-(Imidazol-4-yl)-2-oxopropyl phosphate <=> L-Histidinol phosphate. L-Histidinol phosphate + 2-Oxoglutarate <=> 3-(Imidazol-4-yl)-2-oxopropyl phosphate + L-Glutamate (R03243, EC 2.6.1.9). Catalysed by histidinol-phosphate aminotransferase: hisC (DSCO28_01190).
8) L-Histidinol phosphate <=> L-Histidinol. L-Histidinol phosphate + H2O <=> L-Histidinol + Orthophosphate (R03013, EC 3.1.3.15). Catalysed by histidinol-phosphatase (PHP family): hisK (DSCO28_12040).
9) L-Histidinol <=> L-Histidinal. L-Histidinol + NAD+ <=> L-Histidinal + NADH + H+ (R03012, EC 1.1.1.23). Catalysed by histidinol dehydrogenase: hisD (DSCO28_35350).
10) L-Histidinal <=> L-Histidine. L-Histidinal + H2O + NAD+ <=> L-Histidine + NADH + H+ (R01163, EC 1.1.1.23). Catalysed by histidinol dehydrogenase: hisD.

Reaction sequence 3:
1) L-Aspartate <=> 4-Phospho-L-aspartate. ATP + L-Aspartate <=> ADP + 4-Phospho-L-aspartate (R00480, EC 2.7.2.4). Catalysed by aspartate kinase: DSCO28_11930.
2) 4-Phospho-L-aspartate <=> L-Aspartate 4-semialdehyde. L-Aspartate 4-semialdehyde + Orthophosphate + NADP+ <=> 4-Phospho-L-aspartate + NADPH + H+ (R02291, EC 1.2.1.11). Catalysed by aspartate-semialdehyde dehydrogenase: asd (DSCO28_53390).
3) L-Aspartate 4-semialdehyde <=> (2S,4S)-4-Hydroxy-2,3,4,5-tetrahydrodipicolinate. L-Aspartate 4-semialdehyde + Pyruvate <=> (2S,4S)-4-Hydroxy-2,3,4,5-tetrahydrodipicolinate + H2O (R10147, EC 4.3.3.7). Catalysed by 4-hydroxy-tetrahydrodipicolinate synthase: dapA (DSCO28_40910).
4) (2S,4S)-4-Hydroxy-2,3,4,5-tetrahydrodipicolinate <=> 2,3,4,5-Tetrahydrodipicolinate. 2,3,4,5-Tetrahydrodipicolinate + NAD+ + H2O <=> (2S,4S)-4-Hydroxy-2,3,4,5-tetrahydrodipicolinate + NADH + H+ (R04198, EC 1.17.1.8). Catalysed by 4-hydroxy-tetrahydrodipicolinate reductase: dapB (DSCO28_01080). Alternatively: 2,3,4,5-Tetrahydrodipicolinate + NADP+ + H2O <=> (2S,4S)-4-Hydroxy-2,3,4,5-tetrahydrodipicolinate + NADPH + H+ (R04199, EC 1.17.1.8). Catalysed by 4-hydroxy-tetrahydrodipicolinate reductase: dapB.
5) 2,3,4,5-Tetrahydrodipicolinate <=> LL-2,6-Diaminoheptanedioate. LL-2,6-Diaminoheptanedioate + 2-Oxoglutarate <=> 2,3,4,5-Tetrahydrodipicolinate + L-Glutamate + H2O (R07613, EC 2.6.1.83). Catalysed by LL-diaminopimelate aminotransferase: DSCO28_04330.
6) LL-2,6-Diaminoheptanedioate <=> meso-2,6-Diaminoheptanedioate (R02735, EC 5.1.1.7). Catalysed by diaminopimelate epimerase: dapF (DSCO28_23100).
7) meso-2,6-Diaminoheptanedioate <=> L-Lysine. meso-2,6-Diaminoheptanedioate <=> L-Lysine + CO2 (R00451, EC 4.1.1.20). Catalysed by diaminopimelate decarboxylase: DSCO28_04320, lysA-1 (DSCO28_46920), DSCO28_58900.

Reaction sequence 4:
1) Phosphoenolpyruvate + D-Erythrose 4-phosphate <=> 2-Dehydro-3-deoxy-D-arabino-heptonate 7-phosphate. Phosphoenolpyruvate + D-Erythrose 4-phosphate + H2O <=> 2-Dehydro-3-deoxy-D-arabino-heptonate 7-phosphate + Orthophosphate (R01826, EC 2.5.1.54). Catalysed by 3-deoxy-7-phosphoheptulonate synthase: DSCO28_48450, aroF-1 (DSCO28_69260); 3-deoxy-7-phosphoheptulonate synthase: aroG-1 (DSCO28_05970).
2) 2-Dehydro-3-deoxy-D-arabino-heptonate 7-phosphate <=> 3-Dehydroquinate. 2-Dehydro-3-deoxy-D-arabino-heptonate 7-phosphate <=> 3-Dehydroquinate + Orthophosphate (R03083, EC 4.2.3.4). Catalysed by 3-dehydroquinate synthase: aroB (DSCO28_11390).
3) 3-Dehydroquinate <=> 3-Dehydroshikimate. 3-Dehydroquinate <=> 3-Dehydroshikimate + H2O (R03084, EC 4.2.1.10). Catalysed by 3-dehydroquinate dehydratase I: aroD (DSCO28_46090).
4) 3-Dehydroshikimate <=> Shikimate. Shikimate + NADP+ <=> 3-Dehydroshikimate + NADPH + H+ (R02413, EC 1.1.1.25). Catalysed by shikimate dehydrogenase: aroE (DSCO28_39830), DSCO28_46480.
5) Shikimate <=> Shikimate 3-phosphate. ATP + Shikimate <=> ADP + Shikimate 3-phosphate (R02412, EC 2.7.1.71). Catalysed by shikimate kinase: aroK (DSCO28_46100).
6) Shikimate 3-phosphate <=> 5-O-(1-Carboxyvinyl)-3-phosphoshikimate. Phosphoenolpyruvate + Shikimate 3-phosphate <=> Orthophosphate + 5-O-(1-Carboxyvinyl)-3-phosphoshikimate (R03460, EC 2.5.1.19). Catalysed by 3-phosphoshikimate 1-carboxyvinyltransferase: aroA2 (DSCO28_46490).
7) 5-O-(1-Carboxyvinyl)-3-phosphoshikimate <=> Chorismate. 5-O-(1-Carboxyvinyl)-3-phosphoshikimate <=> Chorismate + Orthophosphate (R01714, EC 4.2.3.5). Catalysed by chorismate synthase: aroC (DSCO28_46500).

Reaction sequence 5:
1) Chorismate <=> Anthranilate. Chorismate + Ammonia <=> Anthranilate + Pyruvate + H2O (R00985, EC 4.1.3.27). Catalysed by anthranilate synthase component I: trpE (DSCO28_58230); anthranilate synthase component II: DSCO28_58240. Alternatively: Chorismate + L-Glutamine <=> Anthranilate + Pyruvate + L-Glutamate (R00986, EC 4.1.3.27). Catalysed by anthranilate synthase component I: trpE; anthranilate synthase component II: DSCO28_58240.
2) Anthranilate <=> N-(5-Phospho-D-ribosyl)anthranilate. N-(5-Phospho-D-ribosyl)anthranilate + Diphosphate <=> Anthranilate + 5-Phospho-alpha-D-ribose 1-diphosphate (R01073, EC 2.4.2.18). Catalysed by anthranilate phosphoribosyltransferase: trpD_1 (DSCO28_42610), trpD_2 (DSCO28_58250).
3) N-(5-Phospho-D-ribosyl)anthranilate <=> 1-(2-Carboxyphenylamino)-1-deoxy-D-ribulose 5-phosphate (R03509, EC 5.3.1.24). Catalysed by phosphoribosylanthranilate isomerase: DSCO28_03990, trpF_1 (DSCO28_33850), trpF_2 (DSCO28_58270).
4) 1-(2-Carboxyphenylamino)-1-deoxy-D-ribulose 5-phosphate <=> Indoleglycerol phosphate. 1-(2-Carboxyphenylamino)-1-deoxy-D-ribulose 5-phosphate <=> Indoleglycerol phosphate + CO2 + H2O (R03508, EC 4.1.1.48). Catalysed by indole-3-glycerol phosphate synthase: trpC (DSCO28_58260).
5) Indoleglycerol phosphate <=> L-Tryptophan. L-Serine + Indoleglycerol phosphate <=> L-Tryptophan + D-Glyceraldehyde 3-phosphate + H2O (R02722, EC 4.2.1.20). Catalysed by tryptophan synthase alpha chain: trpA (DSCO28_27980); tryptophan synthase beta chain: trpB (DSCO28_27990); tryptophan synthase beta chain: trpB-2 (DSCO28_49640).

Reaction sequence 6:
1) L-Aspartate <=> 4-Phospho-L-aspartate. Reaction R00480 (DSCO28_11930), as in step 1 of reaction sequence 3.
2) 4-Phospho-L-aspartate <=> L-Aspartate 4-semialdehyde. Reaction R02291 (asd), as in step 2 of reaction sequence 3.
3) L-Aspartate 4-semialdehyde <=> L-Homoserine. L-Homoserine + NAD+ <=> L-Aspartate 4-semialdehyde + NADH + H+ (R01773, EC 1.1.1.3). Catalysed by homoserine dehydrogenase: hom (DSCO28_30480). Alternatively: L-Homoserine + NADP+ <=> L-Aspartate 4-semialdehyde + NADPH + H+ (R01775, EC 1.1.1.3). Catalysed by homoserine dehydrogenase: hom.
4) L-Homoserine <=> O-Phospho-L-homoserine. ATP + L-Homoserine <=> ADP + O-Phospho-L-homoserine (R01771, EC 2.7.1.39). Catalysed by phosphoserine / homoserine phosphotransferase: thrH (DSCO28_30470).
5) O-Phospho-L-homoserine <=> L-Threonine. O-Phospho-L-homoserine + H2O <=> L-Threonine + Orthophosphate (R01466, EC 4.2.3.1). Catalysed by threonine synthase: thrC_1 (DSCO28_35110), thrC_2 (DSCO28_65470).

Reaction sequence 7:
1) 3-Methyl-2-oxobutanoic acid + Acetyl-CoA <=> alpha-Isopropylmalate. alpha-Isopropylmalate + CoA <=> Acetyl-CoA + 3-Methyl-2-oxobutanoic acid + H2O (R01213, EC 2.3.3.13). Catalysed by 2-isopropylmalate synthase: leuA (DSCO28_06870), DSCO28_06880.
2) alpha-Isopropylmalate <=> (2R,3S)-3-Isopropylmalate. alpha-Isopropylmalate <=> 2-Isopropylmaleate + H2O (R03968, EC 4.2.1.33). Catalysed by 3-isopropylmalate/(R)-2-methylmalate dehydratase large subunit: leuC (DSCO28_11090); 3-isopropylmalate/(R)-2-methylmalate dehydratase small subunit: leuD (DSCO28_11100). Then: (2R,3S)-3-Isopropylmalate <=> 2-Isopropylmaleate + H2O (R04001, EC 4.2.1.33). Catalysed by 3-isopropylmalate/(R)-2-methylmalate dehydratase large subunit: leuC; 3-isopropylmalate/(R)-2-methylmalate dehydratase small subunit: leuD.
3) (2R,3S)-3-Isopropylmalate => 4-Methyl-2-oxopentanoate. (2R,3S)-3-Isopropylmalate + NAD+ <=> (2S)-2-Isopropyl-3-oxosuccinate + NADH + H+ (R04426, EC 1.1.1.85). Catalysed by 3-isopropylmalate dehydrogenase: DSCO28_57870, leuB (DSCO28_69390). Then: 4-Methyl-2-oxopentanoate + CO2 <=> (2S)-2-Isopropyl-3-oxosuccinate (R01652). Non-enzymatic.

Reaction sequence 8:
1) D-Glucose 1-phosphate <=> dTDP-glucose. dTTP + D-Glucose 1-phosphate <=> Diphosphate + dTDP-glucose (R02328, EC 2.7.7.24). Catalysed by glucose-1-phosphate thymidylyltransferase: rfbA (DSCO28_08630).
2) dTDP-glucose <=> dTDP-4-oxo-6-deoxy-D-glucose. dTDP-glucose <=> dTDP-4-oxo-6-deoxy-D-glucose + H2O (R06513, EC 4.2.1.46). Catalysed by dTDP-glucose 4,6-dehydratase: rmlB (DSCO28_08640).
3) dTDP-4-oxo-6-deoxy-D-glucose <=> dTDP-4-dehydro-beta-L-rhamnose (R06514, EC 5.1.3.13). Catalysed by dTDP-4-dehydrorhamnose 3,5-epimerase: rmlC (DSCO28_08600).
4) dTDP-4-dehydro-beta-L-rhamnose <=> dTDP-L-rhamnose. dTDP-L-rhamnose + NADP+ <=> dTDP-4-dehydro-beta-L-rhamnose + NADPH + H+ (R02777, EC 1.1.1.133). Catalysed by dTDP-4-dehydrorhamnose reductase: DSCO28_08570.

Reaction sequence 9:
1) Dimethylallyl diphosphate + Isopentenyl diphosphate <=> Geranyl diphosphate. Dimethylallyl diphosphate + Isopentenyl diphosphate <=> Diphosphate + Geranyl diphosphate (R01658, EC 2.5.1.1). Catalysed by geranylgeranyl diphosphate synthase, type II: DSCO28_08120.
2) Geranyl diphosphate + Isopentenyl diphosphate <=> trans,trans-Farnesyl diphosphate. Geranyl diphosphate + Isopentenyl diphosphate <=> Diphosphate + trans,trans-Farnesyl diphosphate (R02003, EC 2.5.1.10). Catalysed by geranylgeranyl diphosphate synthase, type II: DSCO28_08120.
3) trans,trans-Farnesyl diphosphate + Isopentenyl diphosphate <=> Geranylgeranyl diphosphate. trans,trans-Farnesyl diphosphate + Isopentenyl diphosphate <=> Diphosphate + Geranylgeranyl diphosphate (R02061, EC 2.5.1.29). Catalysed by geranylgeranyl diphosphate synthase, type II: DSCO28_08120.

Reaction sequence 10:
1) Siroheme <=> 12,18-Didecarboxysiroheme. Siroheme <=> 12,18-Didecarboxysiroheme + 2 CO2 (R12000, EC 4.1.1.111). Catalysed by siroheme decarboxylase: DSCO28_36170, DSCO28_69090.
2) 12,18-Didecarboxysiroheme <=> Fe-coproporphyrin III (R12001). Catalysed by Fe-coproporphyrin III synthase: ahbC (DSCO28_04810), DSCO28_44560.
3) Fe-coproporphyrin III <=> Heme. Fe-coproporphyrin III + 2 S-Adenosyl-L-methionine <=> Heme + 2 CO2 + 2 5'-Deoxyadenosine + 2 L-Methionine (R12002, EC 1.3.98.6). Catalysed by AdoMet-dependent heme synthase: DSCO28_04560.

Reaction sequence 11:
1) L-Serine <=> O-Acetyl-L-serine. L-Serine + Acetyl-CoA <=> O-Acetyl-L-serine + CoA (R00586, EC 2.3.1.30). Catalysed by serine O-acetyltransferase: DSCO28_24600, cysE (DSCO28_33260).
2) O-Acetyl-L-serine + Hydrogen sulfide <=> L-Cysteine. O-Acetyl-L-serine + Hydrogen sulfide <=> L-Cysteine + Acetate (R00897, EC 2.5.1.47). Catalysed by cysteine synthase: cysK (DSCO28_24590).

Reaction sequence 12 (genes listed for only part of it):
1) GTP <=> 2,5-Diamino-6-(5-phospho-D-ribosylamino)pyrimidin-4(3H)-one. GTP + 4 H2O <=> Formate + 2,5-Diamino-6-(5-phospho-D-ribosylamino)pyrimidin-4(3H)-one + 2 Orthophosphate (R00425, EC 3.5.4.25). Catalysed by 3,4-dihydroxy 2-butanone 4-phosphate synthase / GTP cyclohydrolase II: ribA (DSCO28_49840).
2) 2,5-Diamino-6-(5-phospho-D-ribosylamino)pyrimidin-4(3H)-one <=> 5-Amino-6-(5'-phosphoribosylamino)uracil. 2,5-Diamino-6-(5-phospho-D-ribosylamino)pyrimidin-4(3H)-one + H2O <=> 5-Amino-6-(5'-phosphoribosylamino)uracil + Ammonia (R03459, EC 3.5.4.26). Catalysed by diaminohydroxyphosphoribosylaminopyrimidine deaminase / 5-amino-6-(5-phosphoribosylamino)uracil reductase: DSCO28_49860.
3) 5-Amino-6-(5'-phosphoribosylamino)uracil <=> 5-Amino-6-(5'-phospho-D-ribitylamino)uracil. 5-Amino-6-(5'-phospho-D-ribitylamino)uracil + NADP+ <=> 5-Amino-6-(5'-phosphoribosylamino)uracil + NADPH + H+ (R03458, EC 1.1.1.193). Catalysed by diaminohydroxyphosphoribosylaminopyrimidine deaminase / 5-amino-6-(5-phosphoribosylamino)uracil reductase: DSCO28_49860.
4) 5-Amino-6-(5'-phospho-D-ribitylamino)uracil <=> 5-Amino-6-(1-D-ribitylamino)uracil. Reaction R07280. No gene is listed for this step.
5) New starting compound: D-Ribulose 5-phosphate <=> L-3,4-Dihydroxybutan-2-one 4-phosphate. D-Ribulose 5-phosphate <=> L-3,4-Dihydroxybutan-2-one 4-phosphate + Formate (R07281, EC 4.1.99.12). Catalysed by 3,4-dihydroxy 2-butanone 4-phosphate synthase / GTP cyclohydrolase II: ribA.
6) 5-Amino-6-(1-D-ribitylamino)uracil + L-3,4-Dihydroxybutan-2-one 4-phosphate <=> 6,7-Dimethyl-8-(D-ribityl)lumazine. 5-Amino-6-(1-D-ribitylamino)uracil + L-3,4-Dihydroxybutan-2-one 4-phosphate <=> 6,7-Dimethyl-8-(D-ribityl)lumazine + 2 H2O + Orthophosphate (R04457, EC 2.5.1.78). Catalysed by 6,7-dimethyl-8-ribityllumazine synthase: DSCO28_49830.
7) 6,7-Dimethyl-8-(D-ribityl)lumazine <=> Riboflavin. 2 6,7-Dimethyl-8-(D-ribityl)lumazine <=> Riboflavin + 5-Amino-6-(1-D-ribitylamino)uracil (R00066, EC 2.5.1.9). Catalysed by riboflavin synthase: ribE (DSCO28_49850).
8) Riboflavin <=> FMN. ATP + Riboflavin <=> ADP + FMN (R00549, EC 2.7.1.26). Catalysed by riboflavin kinase / FMN adenylyltransferase: ribF (DSCO28_07830).
9) FMN <=> FAD. ATP + FMN <=> Diphosphate + FAD (R00161, EC 2.7.7.2). Catalysed by riboflavin kinase / FMN adenylyltransferase: ribF.

Reaction sequence 13 (genes listed for only part of it):
1) D-Glyceraldehyde 3-phosphate + Pyruvate <=> 1-Deoxy-D-xylulose 5-phosphate. Pyruvate + D-Glyceraldehyde 3-phosphate <=> 1-Deoxy-D-xylulose 5-phosphate + CO2 (R05636, EC 2.2.1.7). Catalysed by 1-deoxy-D-xylulose-5-phosphate synthase: dxs1 (DSCO28_08110).
2) 1-Deoxy-D-xylulose 5-phosphate <=> 2-C-Methyl-D-erythritol 4-phosphate. 2-C-Methyl-D-erythritol 4-phosphate + NADP+ <=> 1-Deoxy-D-xylulose 5-phosphate + NADPH + H+ (R05688, EC 1.1.1.267). Catalysed by 1-deoxy-D-xylulose-5-phosphate reductoisomerase: dxr (DSCO28_72140).
3) 2-C-Methyl-D-erythritol 4-phosphate <=> 4-(Cytidine 5'-diphospho)-2-C-methyl-D-erythritol. 2-C-Methyl-D-erythritol 4-phosphate + CTP <=> 4-(Cytidine 5'-diphospho)-2-C-methyl-D-erythritol + Diphosphate (R05633, EC 2.7.7.60). Catalysed by 2-C-methyl-D-erythritol 4-phosphate cytidylyltransferase: ispD (DSCO28_07070).
4) 4-(Cytidine 5'-diphospho)-2-C-methyl-D-erythritol <=> 2-Phospho-4-(cytidine 5'-diphospho)-2-C-methyl-D-erythritol. 4-(Cytidine 5'-diphospho)-2-C-methyl-D-erythritol + ATP <=> 2-Phospho-4-(cytidine 5'-diphospho)-2-C-methyl-D-erythritol + ADP (R05634, EC 2.7.1.148). Catalysed by 4-diphosphocytidyl-2-C-methyl-D-erythritol kinase: ispE (DSCO28_60700).
5) 2-Phospho-4-(cytidine 5'-diphospho)-2-C-methyl-D-erythritol <=> 2-C-Methyl-D-erythritol 2,4-cyclodiphosphate. 2-Phospho-4-(cytidine 5'-diphospho)-2-C-methyl-D-erythritol <=> 2-C-Methyl-D-erythritol 2,4-cyclodiphosphate + CMP (R05637, EC 4.6.1.12). Catalysed by 2-C-methyl-D-erythritol 2,4-cyclodiphosphate synthase: ispF (DSCO28_06470).
6) 2-C-Methyl-D-erythritol 2,4-cyclodiphosphate <=> 1-Hydroxy-2-methyl-2-butenyl 4-diphosphate. 2-C-Methyl-D-erythritol 2,4-cyclodiphosphate + 2 Reduced ferredoxin <=> 1-Hydroxy-2-methyl-2-butenyl 4-diphosphate + H2O + 2 Oxidized ferredoxin (R08689, EC 1.17.7.1). Catalysed by (E)-4-hydroxy-3-methylbut-2-enyl-diphosphate synthase: ispG (DSCO28_49800). Alternatively: 1-Hydroxy-2-methyl-2-butenyl 4-diphosphate + H2O + Oxidized flavodoxin <=> 2-C-Methyl-D-erythritol 2,4-cyclodiphosphate + Reduced flavodoxin (R10859, EC 1.17.7.3). Catalysed by (E)-4-hydroxy-3-methylbut-2-enyl-diphosphate synthase: ispG.
7) 1-Hydroxy-2-methyl-2-butenyl 4-diphosphate <=> Isopentenyl diphosphate. Reaction R05884. No gene is listed for this step.
8) Isopentenyl diphosphate <=> Dimethylallyl diphosphate (R01123, EC 5.3.3.2). Catalysed by isopentenyl-diphosphate Delta-isomerase: fni (DSCO28_49140).

Reaction sequence 14 (genes listed for only part of it):
1) L-Glutamate <=> L-Glutamyl-tRNA(Glu). tRNA(Glu) + L-Glutamate + ATP <=> L-Glutamyl-tRNA(Glu) + Diphosphate + AMP (R05578, EC 6.1.1.17). Catalysed by glutamyl-tRNA synthetase: gltX_1 (DSCO28_22820), gltX_2 (DSCO28_49960).
2) L-Glutamyl-tRNA(Glu) <=> (S)-4-Amino-5-oxopentanoate. L-Glutamyl-tRNA(Glu) + NADPH + H+ <=> (S)-4-Amino-5-oxopentanoate + tRNA(Glu) + NADP+ (R04109, EC 1.2.1.70). Catalysed by glutamyl-tRNA reductase: hemA (DSCO28_43200).
3) (S)-4-Amino-5-oxopentanoate <=> 5-Aminolevulinate. 5-Aminolevulinate <=> (S)-4-Amino-5-oxopentanoate (R02272, EC 5.4.3.8). Catalysed by glutamate-1-semialdehyde 2,1-aminomutase: hemL (DSCO28_13270), DSCO28_39170, DSCO28_56510.
4) 5-Aminolevulinate <=> Porphobilinogen. 2 5-Aminolevulinate <=> Porphobilinogen + 2 H2O (R00036, EC 4.2.1.24). Catalysed by porphobilinogen synthase: hemB (DSCO28_04570).
5) Porphobilinogen <=> Hydroxymethylbilane. 4 Porphobilinogen + H2O <=> Hydroxymethylbilane + 4 Ammonia (R00084, EC 2.5.1.61). Catalysed by hydroxymethylbilane synthase: hemC (DSCO28_30650).
6) Hydroxymethylbilane <=> Uroporphyrinogen III. Hydroxymethylbilane <=> Uroporphyrinogen III + H2O (R03165, EC 4.2.1.75). Catalysed by uroporphyrinogen III methyltransferase / synthase: DSCO28_30640.
7) Uroporphyrinogen III <=> Coproporphyrinogen III. Uroporphyrinogen III <=> Coproporphyrinogen III + 4 CO2 (R03197, EC 4.1.1.37). Catalysed by uroporphyrinogen decarboxylase: DSCO28_05100, DSCO28_10870, DSCO28_16830, DSCO28_26930, DSCO28_70180.
8) Coproporphyrinogen III <=> Protoporphyrinogen IX. Reaction R03220 or R06895. No gene is listed for this step.
9) Protoporphyrinogen IX => Protoporphyrin. Reaction R03222 or R09489 or R12605. No gene is listed for this step.
10) Protoporphyrin <=> Heme. Reaction R00310. No gene is listed for this step.

Reaction sequence 15 (genes listed for only part of it):
1) L-Glutamyl-tRNA(Glu) <=> (S)-4-Amino-5-oxopentanoate. Reaction R04109 (hemA), as in step 2 of reaction sequence 14.
2) (S)-4-Amino-5-oxopentanoate <=> 5-Aminolevulinate. Reaction R02272 (hemL, DSCO28_39170, DSCO28_56510), as in step 3 of reaction sequence 14.
3) 5-Aminolevulinate <=> Porphobilinogen. Reaction R00036 (hemB), as in step 4 of reaction sequence 14.
4) Porphobilinogen <=> Hydroxymethylbilane. Reaction R00084 (hemC), as in step 5 of reaction sequence 14.
5) Hydroxymethylbilane <=> Uroporphyrinogen III. Reaction R03165 (DSCO28_30640), as in step 6 of reaction sequence 14.
6) Uroporphyrinogen III <=> Precorrin 2. 2 S-Adenosyl-L-methionine + Uroporphyrinogen III <=> 2 S-Adenosyl-L-homocysteine + Precorrin 2 (R03194, EC 2.1.1.107). Catalysed by uroporphyrinogen III methyltransferase / synthase: DSCO28_30640.
7) Precorrin 2 <=> Sirohydrochlorin. Precorrin 2 + NAD+ <=> Sirohydrochlorin + NADH + H+ (R03947, EC 1.3.1.76). Catalysed by precorrin-2 dehydrogenase: DSCO28_43180.
8) Sirohydrochlorin <=> Siroheme. Reaction R02864. No gene is listed for this step.

Reaction sequence 16:
1) L-Valine <=> 3-Methyl-2-oxobutanoic acid. Reaction R01214 (ilvE, ilvK), as in step 5 of reaction sequence 1.
2) 3-Methyl-2-oxobutanoic acid <=> 2-Dehydropantoate. 5,10-Methylenetetrahydrofolate + 3-Methyl-2-oxobutanoic acid + H2O <=> Tetrahydrofolate + 2-Dehydropantoate (R01226, EC 2.1.2.11). Catalysed by 3-methyl-2-oxobutanoate hydroxymethyltransferase: panB (DSCO28_47030).
3) 2-Dehydropantoate <=> (R)-Pantoate. (R)-Pantoate + NADP+ <=> 2-Dehydropantoate + NADPH + H+ (R02472, EC 1.1.1.169). Catalysed by 2-dehydropantoate 2-reductase: DSCO28_15960, DSCO28_16010, DSCO28_17070, panE (DSCO28_47020), DSCO28_47800, DSCO28_47850.
4) New starting compound: L-Aspartate <=> beta-Alanine. L-Aspartate <=> beta-Alanine + CO2 (R00489, EC 4.1.1.15). Catalysed by glutamate decarboxylase: DSCO28_17860.
5) (R)-Pantoate + beta-Alanine <=> Pantothenate. ATP + (R)-Pantoate + beta-Alanine <=> AMP + Diphosphate + Pantothenate (R02473, EC 6.3.2.1). Catalysed by pantoate--beta-alanine ligase: panC (DSCO28_38510).

Reaction sequence 17 (genes listed for only part of it):
1) Chorismate <=> 4-Hydroxybenzoate. Reaction R01302. No gene is listed for this step.
2) 4-Hydroxybenzoate + all-trans-Polyprenyl diphosphate <=> 4-Hydroxy-3-polyprenylbenzoate. all-trans-Polyprenyl diphosphate + 4-Hydroxybenzoate <=> 4-Hydroxy-3-polyprenylbenzoate + Diphosphate (R05000, EC 2.5.1.39). Catalysed by 4-hydroxybenzoate polyprenyltransferase: DSCO28_01290.
3) 4-Hydroxy-3-polyprenylbenzoate <=> 2-Polyprenylphenol. 2-Polyprenylphenol + CO2 <=> 4-Hydroxy-3-polyprenylbenzoate (R04985, EC 4.1.1.98). Catalysed by flavin prenyltransferase: ubiX_1 (DSCO28_49090), ubiX_2 (DSCO28_53370).
4) 2-Polyprenylphenol <=> 2-Polyprenyl-6-hydroxyphenol. Reaction R13439. No gene is listed for this step.
5) 2-Polyprenyl-6-hydroxyphenol <=> 2-Polyprenyl-6-methoxyphenol. 2-Polyprenyl-6-hydroxyphenol + S-Adenosyl-L-methionine <=> 2-Polyprenyl-6-methoxyphenol + S-Adenosyl-L-homocysteine (R08769, EC 2.1.1.222). Catalysed by 2-polyprenyl-6-hydroxyphenyl methylase / 3-demethylubiquinone-9 3-methyltransferase: ubiG (DSCO28_45360).
6) 2-Polyprenyl-6-methoxyphenol <=> 2-Methoxy-6-all-trans-polyprenyl-1,4-benzoquinol. Reaction R13440. No gene is listed for this step.
7) 2-Methoxy-6-all-trans-polyprenyl-1,4-benzoquinol <=> 5-Methoxy-2-methyl-3-(all-trans-polyprenyl)benzene-1,4-diol. S-Adenosyl-L-methionine + 2-Methoxy-6-all-trans-polyprenyl-1,4-benzoquinol <=> S-Adenosyl-L-homocysteine + 5-Methoxy-2-methyl-3-(all-trans-polyprenyl)benzene-1,4-diol (R09737, EC 2.1.1.201). Catalysed by demethylmenaquinone methyltransferase / 2-methoxy-6-polyprenyl-1,4-benzoquinol methylase: ubiE_1 (DSCO28_40880), ubiE_2 (DSCO28_45370).
8) 5-Methoxy-2-methyl-3-(all-trans-polyprenyl)benzene-1,4-diol <=> 3-Demethylubiquinol. Reaction R13441. No gene is listed for this step.
9) 3-Demethylubiquinol <=> Ubiquinol. S-Adenosyl-L-methionine + 3-Demethylubiquinol <=> S-Adenosyl-L-homocysteine + Ubiquinol (R12657, EC 2.1.1.64). Catalysed by 2-polyprenyl-6-hydroxyphenyl methylase / 3-demethylubiquinone-9 3-methyltransferase: ubiG.

Reaction sequence 18 (genes listed for only part of it):
1) Ammonia <=> L-Glutamine. ATP + L-Glutamate + Ammonia <=> ADP + Orthophosphate + L-Glutamine (R00253, EC 6.3.1.2). Catalysed by glutamine synthetase: glnA (DSCO28_49070).
2) L-Glutamine <=> Carbamoyl phosphate. 2 ATP + L-Glutamine + HCO3- + H2O <=> 2 ADP + Orthophosphate + L-Glutamate + Carbamoyl phosphate (R00575, EC 6.3.5.5). Catalysed by carbamoyl-phosphate synthase large subunit: DSCO28_11160, carB (DSCO28_44530); carbamoyl-phosphate synthase small subunit: carA (DSCO28_44520).
3) Carbamoyl phosphate <=> L-Citrulline. Carbamoyl phosphate + L-Ornithine <=> Orthophosphate + L-Citrulline (R01398, EC 2.1.3.3). Catalysed by ornithine carbamoyltransferase: argF (DSCO28_21030).
4) L-Citrulline <=> N-(L-Arginino)succinate. ATP + L-Citrulline + L-Aspartate <=> AMP + Diphosphate + N-(L-Arginino)succinate (R01954, EC 6.3.4.5). Catalysed by argininosuccinate synthase: argG (DSCO28_23130).
5) N-(L-Arginino)succinate <=> L-Arginine. N-(L-Arginino)succinate <=> Fumarate + L-Arginine (R01086, EC 4.3.2.1). Catalysed by argininosuccinate lyase: argH (DSCO28_23120).
6) L-Arginine <=> CO2 + Ammonia. Reaction R13308. No gene is listed for this step.

Reaction sequence 19 (genes listed for only part of it):
1) Acetyl-CoA + Oxaloacetate <=> Citrate. Citrate + CoA <=> Acetyl-CoA + H2O + Oxaloacetate (R00351, EC 2.3.3.1, 2.3.3.5). Catalysed by citrate synthase: DSCO28_35940, gltA (DSCO28_58130).
2) Citrate <=> cis-Aconitate. Citrate <=> cis-Aconitate + H2O (R01325, EC 4.2.1.3). Catalysed by aconitate hydratase: acoA_2 (DSCO28_09410).
3) cis-Aconitate <=> Isocitrate. Isocitrate <=> cis-Aconitate + H2O (R01900, EC 4.2.1.3). Catalysed by aconitate hydratase: acoA_2.
4) Isocitrate <=> Glyoxylate. Reaction R00479. No gene is listed for this step.
5) Acetyl-CoA + Glyoxylate => (S)-Malate. Reaction R00472 or R00473 then R10612. No gene is listed for this step.
6) (S)-Malate <=> Oxaloacetate. (S)-Malate + NAD+ <=> Oxaloacetate + NADH + H+ (R00342, EC 1.1.1.37). Catalysed by malate dehydrogenase: DSCO28_00250, mdh (DSCO28_06510).

Reaction sequence 20 (genes listed for only part of it):
1) D-Glucose 1-phosphate <=> ADP-glucose. ATP + D-Glucose 1-phosphate <=> Diphosphate + ADP-glucose (R00948, EC 2.7.7.27). Catalysed by glucose-1-phosphate adenylyltransferase: glgC2 (DSCO28_54790).
2) ADP-glucose <=> Amylose. ADP-glucose + Amylose <=> ADP + Amylose (R02421, EC 2.4.1.21). Catalysed by starch synthase: glgA_1 (DSCO28_14870), glgA_2 (DSCO28_53790), glgA2_1 (DSCO28_54770), glgA2_2 (DSCO28_66360).
3) Amylose <=> Starch (R02110, EC 2.4.1.18). Catalysed by 1,4-alpha-glucan branching enzyme: DSCO28_53810.
4) Starch <=> Maltodextrin. Reaction R11261. No gene is listed for this step.
5) Maltodextrin <=> 1-alpha-D-[(1->4)-alpha-D-Glucosyl](n-1)-alpha-D-glucopyranoside. Reaction R01824. No gene is listed for this step.
6) 1-alpha-D-[(1->4)-alpha-D-Glucosyl](n-1)-alpha-D-glucopyranoside <=> alpha,alpha-Trehalose. Reaction R11256. No gene is listed for this step.

Further reactions:
  3-Oxo-OPC8-CoA <=> OPC6-CoA. OPC6-CoA + Acetyl-CoA <=> CoA + 3-Oxo-OPC8-CoA (R07891, EC 2.3.1.16). Catalysed by acetyl-CoA acyltransferase: DSCO28_48460.
  3-Oxo-OPC6-CoA <=> OPC4-CoA. OPC4-CoA + Acetyl-CoA <=> CoA + 3-Oxo-OPC6-CoA (R07895, EC 2.3.1.16). Catalysed by acetyl-CoA acyltransferase: DSCO28_48460.
  3-Oxo-OPC4-CoA <=> (+)-7-Isojasmonic acid CoA. (+)-7-Isojasmonic acid CoA + Acetyl-CoA <=> CoA + 3-Oxo-OPC4-CoA (R07899, EC 2.3.1.16). Catalysed by acetyl-CoA acyltransferase: DSCO28_48460.
  Acetyl-CoA <=> Acetoacetyl-CoA. 2 Acetyl-CoA <=> CoA + Acetoacetyl-CoA (R00238, EC 2.3.1.16, 2.3.1.9). Catalysed by acetyl-CoA C-acetyltransferase: DSCO28_05170, DSCO28_10760, DSCO28_15380, DSCO28_15430, thl_1 (DSCO28_15930), DSCO28_17290, DSCO28_17370, DSCO28_19960, DSCO28_44060, DSCO28_57290, DSCO28_67730, DSCO28_67860, thl_2 (DSCO28_71510); acetyl-CoA acyltransferase: DSCO28_48460.
  Acetoacetyl-CoA + Acetyl-CoA <=> (S)-3-Hydroxy-3-methylglutaryl-CoA. (S)-3-Hydroxy-3-methylglutaryl-CoA + CoA <=> Acetyl-CoA + H2O + Acetoacetyl-CoA (R01978, EC 2.3.3.10). Catalysed by hydroxymethylglutaryl-CoA synthase: DSCO28_15440.
  trans-Anhydromevalonate 5-phosphate <=> Isopentenyl phosphate. trans-Anhydromevalonate 5-phosphate <=> Isopentenyl phosphate + CO2 (R12895, EC 4.1.1.126). Catalysed by flavin prenyltransferase: ubiX_1, ubiX_2.
  2-Succinylbenzoyl-CoA <=> 1,4-Dihydroxy-2-naphthoyl-CoA. 2-Succinylbenzoyl-CoA <=> 1,4-Dihydroxy-2-naphthoyl-CoA + H2O (R07263, EC 4.1.3.36). Catalysed by naphthoate synthase: menB_2 (DSCO28_47480).
  2-Phosphoglycolate <=> Glycolate. 2-Phosphoglycolate + H2O <=> Glycolate + Orthophosphate (R01334, EC 3.1.3.18). Catalysed by phosphoglycolate phosphatase: gph (DSCO28_55080), DSCO28_59450.
  Glycolate + Oxygen <=> Glyoxylate + Hydrogen peroxide (R00475, EC 1.1.3.15). Catalysed by glycolate dehydrogenase FAD-linked subunit: glcD-2 (DSCO28_47750); glycolate dehydrogenase iron-sulfur subunit: DSCO28_47740, DSCO28_48990.
  Hydrogen peroxide <=> Oxygen. 2 Hydrogen peroxide <=> Oxygen + 2 H2O (R00009, EC 1.11.1.6). Catalysed by catalase: DSCO28_27420, katA (DSCO28_33060).
  Glyoxylate + L-Glutamate <=> 2-Oxoglutarate + Glycine. Glycine + 2-Oxoglutarate <=> Glyoxylate + L-Glutamate (R00372, EC 2.6.1.-). Catalysed by 2-aminoadipate transaminase: DSCO28_48180.
  Glycine <=> L-Serine. 5,10-Methylenetetrahydrofolate + Glycine + H2O <=> Tetrahydrofolate + L-Serine (R00945, EC 2.1.2.1). Catalysed by glycine hydroxymethyltransferase: glyA (DSCO28_49890).
  Glycine <=> Ammonia. Glycine + Tetrahydrofolate + NAD+ <=> 5,10-Methylenetetrahydrofolate + Ammonia + CO2 + NADH + H+ (R01221, EC 1.4.1.27). Catalysed by glycine cleavage system P protein (glycine dehydrogenase) subunit 1: gcvP (DSCO28_04590), DSCO28_42410; glycine cleavage system P protein (glycine dehydrogenase) subunit 2: DSCO28_04600, gcvPB (DSCO28_42420); dihydrolipoyl dehydrogenase: lpdA_1 (DSCO28_16760), lpdA-1 (DSCO28_50160), lpdA_2 (DSCO28_52050), DSCO28_63940; glycine cleavage system T protein (aminomethyltransferase): DSCO28_42390; glycine cleavage system H protein: gcvH (DSCO28_42400).
  Demethylmenaquinol <=> Menaquinol. Demethylmenaquinol + S-Adenosyl-L-methionine <=> Menaquinol + S-Adenosyl-L-homocysteine (R09736, EC 2.1.1.163). Catalysed by demethylmenaquinone methyltransferase / 2-methoxy-6-polyprenyl-1,4-benzoquinol methylase: ubiE_1, ubiE_2.
  D-Fructose 6-phosphate <=> D-Mannose 6-phosphate. D-Mannose 6-phosphate <=> D-Fructose 6-phosphate (R00772, EC 5.3.1.8). Catalysed by mannose-6-phosphate isomerase: manA (DSCO28_04030); mannose-1-phosphate guanylyltransferase / mannose-6-phosphate isomerase: xanB (DSCO28_23440).
  D-Mannose 1-phosphate <=> GDP-mannose. GTP + D-Mannose 1-phosphate <=> Diphosphate + GDP-mannose (R00885, EC 2.7.7.13). Catalysed by mannose-1-phosphate guanylyltransferase / mannose-6-phosphate isomerase: xanB.
  Anthraniloyl-CoA <=> 2-Methylquinolin-4-ol. Anthraniloyl-CoA + 2 Malonyl-CoA <=> 2-Methylquinolin-4-ol + 3 CO2 + 3 CoA (R12049, EC 2.3.1.-). Catalysed by acyl carrier protein: DSCO28_21720, DSCO28_21760, DSCO28_48820, acpP (DSCO28_49920), DSCO28_69200.
  Indoleglycerol phosphate <=> Indole. Indoleglycerol phosphate <=> Indole + D-Glyceraldehyde 3-phosphate (R02340, EC 4.2.1.20). Catalysed by tryptophan synthase alpha chain: trpA; tryptophan synthase beta chain: trpB; tryptophan synthase beta chain: trpB-2.
  L-Methionine <=> S-Adenosyl-L-methionine. Orthophosphate + Diphosphate + S-Adenosyl-L-methionine <=> ATP + L-Methionine + H2O (R00177, EC 2.5.1.6). Catalysed by S-adenosylmethionine synthetase: metK_1 (DSCO28_49520), metK_2 (DSCO28_58920).
  Chorismate <=> Prephenate (R01715, EC 5.4.99.5). Catalysed by chorismate mutase / prephenate dehydratase: DSCO28_46470.
  Prephenate <=> Phenylpyruvate. Prephenate <=> Phenylpyruvate + H2O + CO2 (R01373, EC 4.2.1.51). Catalysed by chorismate mutase / prephenate dehydratase: DSCO28_46470.
  Phenylpyruvate <=> L-Phenylalanine. L-Phenylalanine + 2-Oxoglutarate <=> Phenylpyruvate + L-Glutamate (R00694, EC 2.6.1.1, 2.6.1.9). Catalysed by aspartate aminotransferase: aspB (DSCO28_46510); histidinol-phosphate aminotransferase: hisC; aspartate aminotransferase: DSCO28_49010.

The pathway described above: Biosynthesis of secondary metabolites - Desulfosarcina ovata subsp. sediminis
KEGG pathway dov01110
Class: Pathway map
